Pathway: Glycine, serine and threonine metabolism - Rhizorhabdus wittichii DC-6
KEGG pathway sphd00260
Organism: Rhizorhabdus wittichii DC-6 (Prokaryotes > Bacteria > Alphaproteobacteria > Rhizorhabdus)
Projected from a reference pathway through KEGG orthologs, so not all of it need apply to this organism.
Class: Metabolism > Amino acid metabolism

[Threonine biosynthesis, aspartate => homoserine => threonine (module M00018, complete in this genome)]
1. L-Aspartate => 4-Phospho-L-aspartate. ATP + L-Aspartate <=> ADP + 4-Phospho-L-aspartate (R00480, EC 2.7.2.4). Catalysed by aspartate kinase: HY78_02795.
2. 4-Phospho-L-aspartate => L-Aspartate 4-semialdehyde. L-Aspartate 4-semialdehyde + Orthophosphate + NADP+ <=> 4-Phospho-L-aspartate + NADPH + H+ (R02291, EC 1.2.1.11). Catalysed by aspartate-semialdehyde dehydrogenase: HY78_12190.
3. L-Aspartate 4-semialdehyde <=> L-Homoserine. L-Homoserine + NAD+ <=> L-Aspartate 4-semialdehyde + NADH + H+ (R01773, EC 1.1.1.3). Catalysed by homoserine dehydrogenase: HY78_01465. Alternatively: L-Homoserine + NADP+ <=> L-Aspartate 4-semialdehyde + NADPH + H+ (R01775, EC 1.1.1.3). Catalysed by homoserine dehydrogenase: HY78_01465.
4. L-Homoserine => O-Phospho-L-homoserine. ATP + L-Homoserine <=> ADP + O-Phospho-L-homoserine (R01771, EC 2.7.1.39). Catalysed by homoserine kinase type II: HY78_12060.
5. O-Phospho-L-homoserine => L-Threonine. O-Phospho-L-homoserine + H2O <=> L-Threonine + Orthophosphate (R01466, EC 4.2.3.1). Catalysed by threonine synthase: HY78_19505.

[Serine biosynthesis, glycerate-3P => serine (module M00020, complete in this genome)]
1. 3-Phospho-D-glycerate <=> 3-Phosphonooxypyruvate. 3-Phospho-D-glycerate + NAD+ <=> 3-Phosphonooxypyruvate + NADH + H+ (R01513, EC 1.1.1.95). Catalysed by D-3-phosphoglycerate dehydrogenase / 2-oxoglutarate reductase: HY78_01710.
2. 3-Phosphonooxypyruvate <=> O-Phospho-L-serine. O-Phospho-L-serine + 2-Oxoglutarate <=> 3-Phosphonooxypyruvate + L-Glutamate (R04173, EC 2.6.1.52). Catalysed by phosphoserine aminotransferase: HY78_01705.
3. O-Phospho-L-serine => L-Serine. O-Phospho-L-serine + H2O <=> L-Serine + Orthophosphate (R00582, EC 3.1.3.3). Catalysed by phosphoserine phosphatase: HY78_23630.

[Betaine biosynthesis, choline => betaine (module M00555, complete in this genome)]
1. Choline => Betaine aldehyde. Choline + Acceptor <=> Betaine aldehyde + Reduced acceptor (R01025, EC 1.1.99.1). Catalysed by choline dehydrogenase: HY78_15300.
2. Betaine aldehyde => Betaine. Betaine aldehyde + NAD+ + H2O <=> Betaine + NADH + 2 H+ (R02565, EC 1.2.1.8). Catalysed by betaine-aldehyde dehydrogenase: HY78_03565. Alternatively: Betaine aldehyde + NADP+ + H2O <=> Betaine + NADPH + 2 H+ (R02566, EC 1.2.1.8). Catalysed by betaine-aldehyde dehydrogenase: HY78_03565.

[Glycine cleavage system (module M00621, complete in this genome)]
1. Glycine + Lipoylprotein <=> [Protein]-S8-aminomethyldihydrolipoyllysine + CO2 (R03425, EC 1.4.4.2). Catalysed by glycine cleavage system P protein (glycine dehydrogenase) subunit 1: HY78_12035; glycine cleavage system P protein (glycine dehydrogenase) subunit 2: HY78_12030.
2. [Protein]-S8-aminomethyldihydrolipoyllysine + Tetrahydrofolate <=> Dihydrolipoylprotein + 5,10-Methylenetetrahydrofolate + Ammonia (R04125, EC 2.1.2.10). Catalysed by glycine cleavage system T protein (aminomethyltransferase): HY78_12045.
3. Dihydrolipoylprotein => Lipoylprotein. Dihydrolipoylprotein + NAD+ <=> Lipoylprotein + NADH + H+ (R03815, EC 1.8.1.4). Catalysed by dihydrolipoyl dehydrogenase: HY78_19745, HY78_20090, HY78_22800.
4. From the substrate of step 2: Glycine + Tetrahydrofolate => Ammonia + 5,10-Methylenetetrahydrofolate. Glycine + Tetrahydrofolate + NAD+ <=> 5,10-Methylenetetrahydrofolate + Ammonia + CO2 + NADH + H+ (R01221, EC 1.4.1.27). Catalysed by glycine cleavage system P protein (glycine dehydrogenase) subunit 1: HY78_12035; glycine cleavage system P protein (glycine dehydrogenase) subunit 2: HY78_12030; dihydrolipoyl dehydrogenase: HY78_19745, HY78_20090, HY78_22800; glycine cleavage system T protein (aminomethyltransferase): HY78_12045; glycine cleavage system H protein: HY78_12040.

[Betaine degradation, bacteria, betaine => pyruvate (module M00975, partly present)]
1. Betaine => N,N-Dimethylglycine. Betaine + NADH + H+ + Oxygen <=> N,N-Dimethylglycine + NAD+ + Formaldehyde + H2O (R13016, EC 1.14.13.251). Catalysed by glycine betaine monooxygenase A: HY78_21890.
2. N,N-Dimethylglycine => Sarcosine. N,N-Dimethylglycine + Tetrahydrofolate + Electron-transferring flavoprotein <=> Sarcosine + 5,10-Methylenetetrahydrofolate + Reduced electron-transferring flavoprotein (R01565, EC 1.5.8.4). Catalysed by dimethylglycine dehydrogenase: HY78_21825.
3. Sarcosine => Glycine. Sarcosine + H2O + Oxygen <=> Glycine + Formaldehyde + Hydrogen peroxide (R00610, EC 1.5.3.1). Catalysed by sarcosine oxidase, subunit alpha: HY78_21805; sarcosine oxidase, subunit beta: HY78_21795; sarcosine oxidase, subunit delta: HY78_21800; sarcosine oxidase, subunit gamma: HY78_21810. Alternatively: Sarcosine + Tetrahydrofolate + Oxygen <=> Glycine + 5,10-Methylenetetrahydrofolate + Hydrogen peroxide (R12967, EC 1.5.3.24). Catalysed by sarcosine oxidase, subunit alpha: HY78_21805; sarcosine oxidase, subunit beta: HY78_21795; sarcosine oxidase, subunit delta: HY78_21800; sarcosine oxidase, subunit gamma: HY78_21810.
4. Glycine <=> L-Serine. 5,10-Methylenetetrahydrofolate + Glycine + H2O <=> Tetrahydrofolate + L-Serine (R00945, EC 2.1.2.1). Catalysed by glycine hydroxymethyltransferase: glyA (HY78_20920).
5. L-Serine => Pyruvate. L-Serine <=> Pyruvate + Ammonia (R00220, EC 4.3.1.17, 4.3.1.19). Catalysed by L-serine dehydratase: HY78_10360; threonine dehydratase: HY78_24210, HY78_13545, HY78_18015, HY78_24180.

[Further reactions]
L-Threonine <=> Glycine. L-Threonine <=> Glycine + Acetaldehyde (R00751, EC 4.1.2.48). Catalysed by threonine aldolase: HY78_20695, HY78_17930.
Glycine <=> Glyoxylate. Glycine + 2-Oxoglutarate <=> Glyoxylate + L-Glutamate (R00372, EC 2.6.1.44). Catalysed by alanine-glyoxylate transaminase / serine-glyoxylate transaminase / serine-pyruvate transaminase: HY78_29925.
Glycine => 5-Aminolevulinate. Succinyl-CoA + Glycine <=> 5-Aminolevulinate + CoA + CO2 (R00830, EC 2.3.1.37). Catalysed by 5-aminolevulinate synthase: HY78_05130.
Glycine <=> L-Allothreonine. L-Allothreonine <=> Glycine + Acetaldehyde (R06171, EC 4.1.2.48). Catalysed by threonine aldolase: HY78_20695, HY78_17930.
L-Threonine => 2-Oxobutanoate. L-Threonine <=> 2-Oxobutanoate + Ammonia (R00996, EC 4.3.1.19). Catalysed by threonine dehydratase: HY78_24210, HY78_13545, HY78_18015, HY78_24180.
L-Serine <=> Hydroxypyruvate. L-Serine + Pyruvate <=> Hydroxypyruvate + L-Alanine (R00585, EC 2.6.1.51). Catalysed by alanine-glyoxylate transaminase / serine-glyoxylate transaminase / serine-pyruvate transaminase: HY78_29925.
L-Serine <=> Glycine. L-Serine + Glyoxylate <=> Hydroxypyruvate + Glycine (R00588, EC 2.6.1.45). Catalysed by alanine-glyoxylate transaminase / serine-glyoxylate transaminase / serine-pyruvate transaminase: HY78_29925.
D-Serine <=> Pyruvate. D-Serine <=> Pyruvate + Ammonia (R00221, EC 4.3.1.18). Catalysed by D-serine dehydratase: HY78_19440.
L-Serine => Phosphatidylserine. CDP-diacylglycerol + L-Serine <=> CMP + Phosphatidylserine (R01800, EC 2.7.8.8). Catalysed by CDP-diacylglycerol---serine O-phosphatidyltransferase: HY78_25790.
L-Serine => L-Tryptophan. L-Serine + Indoleglycerol phosphate <=> L-Tryptophan + D-Glyceraldehyde 3-phosphate + H2O (R02722, EC 4.2.1.20). Catalysed by tryptophan synthase alpha chain: HY78_11875; tryptophan synthase beta chain: HY78_11880.
D-Glycerate => 3-Phospho-D-glycerate. ATP + D-Glycerate <=> ADP + 3-Phospho-D-glycerate (R01514, EC 2.7.1.31). Catalysed by D-glycerate 3-kinase: HY78_16215.
2-Phospho-D-glycerate <=> 3-Phospho-D-glycerate (R01518, EC 5.4.2.11). Catalysed by 2,3-bisphosphoglycerate-dependent phosphoglycerate mutase: gpmA (HY78_09900); 2,3-bisphosphoglycerate-dependent phosphoglycerate mutase: HY78_29550.

[Modules complete in this genome]
Serine biosynthesis, glycerate-3P => serine (M00020)
Threonine biosynthesis, aspartate => homoserine => threonine (M00018)
Betaine biosynthesis, choline => betaine (M00555)
Glycine cleavage system (M00621)
